blankName (saracardoso/Metabolic_Models): Keratan sulfate biosynthesis
Organism: Homo sapiens
59 reactions and 22 genes.

- CMP-N-acetylneuraminate + l2fn2m2masn → CMP + H+ + keratan sulfate I biosynthesis, precursor 1 in the Golgi apparatus. MAR07335 (EC 2.4.99.6), encoded by ST3GAL4 or ST3GAL3.
- keratan sulfate I biosynthesis, precursor 1 + UDP-N-acetylglucosamine → H+ + keratan sulfate I biosynthesis, precursor 2 + UDP in the Golgi apparatus. MAR07336, encoded by B3GNT7 or B3GNT2 or B4GAT1 or QTGAL or B3GNT4 or B3GNT8 or B3GNT3.
- keratan sulfate I biosynthesis, precursor 2 + UDP-galactose → H+ + keratan sulfate I biosynthesis, precursor 3 + UDP in the Golgi apparatus. MAR07337, encoded by B4GALT1 or B4GALT2 or B4GALT5 or B4GALT3.
- keratan sulfate I biosynthesis, precursor 3 + UDP-N-acetylglucosamine → H+ + keratan sulfate I biosynthesis, precursor 4 + UDP in the Golgi apparatus. MAR07338, encoded by B3GNT7 or B3GNT2 or B4GAT1 or QTGAL or B3GNT4 or B3GNT8 or B3GNT3.
- keratan sulfate I biosynthesis, precursor 4 + PAPS → H+ + keratan sulfate I biosynthesis, precursor 5 + PAP in the Golgi apparatus. MAR07339 (EC 2.8.2.-), encoded by CHST5 or CHST4 or CHST2 or CHST6.
- keratan sulfate I biosynthesis, precursor 5 + UDP-galactose → H+ + keratan sulfate I biosynthesis, precursor 6 + UDP in the Golgi apparatus. MAR07340, encoded by B4GALT1 or B4GALT2 or B4GALT5 or B4GALT3.
- keratan sulfate I biosynthesis, precursor 6 + UDP-N-acetylglucosamine → H+ + keratan sulfate I biosynthesis, precursor 7 + UDP in the Golgi apparatus. MAR07341, encoded by B3GNT7 or B3GNT2 or B4GAT1 or QTGAL or B3GNT4 or B3GNT8 or B3GNT3.
- keratan sulfate I biosynthesis, precursor 7 + PAPS → H+ + keratan sulfate I biosynthesis, precursor 8 + PAP in the Golgi apparatus. MAR07342 (EC 2.8.2.-), encoded by CHST5 or CHST4 or CHST2 or CHST6.
- keratan sulfate I biosynthesis, precursor 8 + UDP-galactose → H+ + keratan sulfate I biosynthesis, precursor 9 + UDP in the Golgi apparatus. MAR07343, encoded by B4GALT1 or B4GALT2 or B4GALT5 or B4GALT3.
- keratan sulfate I biosynthesis, precursor 9 + UDP-N-acetylglucosamine → H+ + keratan sulfate I biosynthesis, precursor 10 + UDP in the Golgi apparatus. MAR07344, encoded by B3GNT7 or B3GNT2 or B4GAT1 or QTGAL or B3GNT4 or B3GNT8 or B3GNT3.
- keratan sulfate I biosynthesis, precursor 10 + PAPS → H+ + keratan sulfate I biosynthesis, precursor 11 + PAP in the Golgi apparatus. MAR07345 (EC 2.8.2.-), encoded by CHST5 or CHST4 or CHST2 or CHST6.
- keratan sulfate I biosynthesis, precursor 11 + UDP-galactose → H+ + keratan sulfate I biosynthesis, precursor 12 + UDP in the Golgi apparatus. MAR07346, encoded by B4GALT1 or B4GALT2 or B4GALT5 or B4GALT3.
- keratan sulfate I biosynthesis, precursor 12 + UDP-N-acetylglucosamine → H+ + keratan sulfate I biosynthesis, precursor 13 + UDP in the Golgi apparatus. MAR07347, encoded by B3GNT7 or B3GNT2 or B4GAT1 or QTGAL or B3GNT4 or B3GNT8 or B3GNT3.
- keratan sulfate I biosynthesis, precursor 13 + PAPS → H+ + keratan sulfate I biosynthesis, precursor 14 + PAP in the Golgi apparatus. MAR07348 (EC 2.8.2.-), encoded by CHST5 or CHST4 or CHST2 or CHST6.
- keratan sulfate I biosynthesis, precursor 14 + UDP-galactose → H+ + keratan sulfate I biosynthesis, precursor 15 + UDP in the Golgi apparatus. MAR07349, encoded by B4GALT1 or B4GALT2 or B4GALT5 or B4GALT3.
- keratan sulfate I biosynthesis, precursor 15 + UDP-N-acetylglucosamine → H+ + keratan sulfate I biosynthesis, precursor 16 + UDP in the Golgi apparatus. MAR07350, encoded by B3GNT7 or B3GNT2 or B4GAT1 or QTGAL or B3GNT4 or B3GNT8 or B3GNT3.
- keratan sulfate I biosynthesis, precursor 16 + PAPS → H+ + keratan sulfate I biosynthesis, precursor 17 + PAP in the Golgi apparatus. MAR07351 (EC 2.8.2.-), encoded by CHST5 or CHST4 or CHST2 or CHST6.
- keratan sulfate I biosynthesis, precursor 17 + UDP-galactose → H+ + keratan sulfate I biosynthesis, precursor 18 + UDP in the Golgi apparatus. MAR07352, encoded by B4GALT1 or B4GALT2 or B4GALT5 or B4GALT3.
- keratan sulfate I biosynthesis, precursor 18 + UDP-N-acetylglucosamine → H+ + keratan sulfate I biosynthesis, precursor 19 + UDP in the Golgi apparatus. MAR07353, encoded by B3GNT7 or B3GNT2 or B4GAT1 or QTGAL or B3GNT4 or B3GNT8 or B3GNT3.
- keratan sulfate I biosynthesis, precursor 19 + PAPS → H+ + keratan sulfate I biosynthesis, precursor 20 + PAP in the Golgi apparatus. MAR07354 (EC 2.8.2.-), encoded by CHST5 or CHST4 or CHST2 or CHST6.
- keratan sulfate I biosynthesis, precursor 20 + UDP-galactose → H+ + keratan sulfate I biosynthesis, precursor 21 + UDP in the Golgi apparatus. MAR07355, encoded by B4GALT1 or B4GALT2 or B4GALT5 or B4GALT3.
- keratan sulfate I biosynthesis, precursor 21 + UDP-N-acetylglucosamine → H+ + keratan sulfate I biosynthesis, precursor 22 + UDP in the Golgi apparatus. MAR07356, encoded by B3GNT7 or B3GNT2 or B4GAT1 or QTGAL or B3GNT4 or B3GNT8 or B3GNT3.
- keratan sulfate I biosynthesis, precursor 22 + PAPS → H+ + keratan sulfate I biosynthesis, precursor 23 + PAP in the Golgi apparatus. MAR07357 (EC 2.8.2.-), encoded by CHST5 or CHST4 or CHST2 or CHST6.
- keratan sulfate I biosynthesis, precursor 23 + UDP-galactose → H+ + keratan sulfate I biosynthesis, precursor 24 + UDP in the Golgi apparatus. MAR07358, encoded by B4GALT1 or B4GALT2 or B4GALT5 or B4GALT3.
- keratan sulfate I biosynthesis, precursor 24 + UDP-N-acetylglucosamine → H+ + keratan sulfate I biosynthesis, precursor 25 + UDP in the Golgi apparatus. MAR07359, encoded by B3GNT7 or B3GNT2 or B4GAT1 or QTGAL or B3GNT4 or B3GNT8 or B3GNT3.
- keratan sulfate I biosynthesis, precursor 25 + PAPS → H+ + keratan sulfate I biosynthesis, precursor 26 + PAP in the Golgi apparatus. MAR07360 (EC 2.8.2.-), encoded by CHST5 or CHST4 or CHST2 or CHST6.
- keratan sulfate I biosynthesis, precursor 26 + UDP-galactose → H+ + keratan sulfate I biosynthesis, precursor 27 + UDP in the Golgi apparatus. MAR07361, encoded by B4GALT1 or B4GALT2 or B4GALT5 or B4GALT3.
- keratan sulfate I biosynthesis, precursor 27 + UDP-N-acetylglucosamine → H+ + keratan sulfate I biosynthesis, precursor 28 + UDP in the Golgi apparatus. MAR07362, encoded by B3GNT7 or B3GNT2 or B4GAT1 or QTGAL or B3GNT4 or B3GNT8 or B3GNT3.
- keratan sulfate I biosynthesis, precursor 28 + PAPS → H+ + keratan sulfate I biosynthesis, precursor 29 + PAP in the Golgi apparatus. MAR07363 (EC 2.8.2.-), encoded by CHST5 or CHST4 or CHST2 or CHST6.
- keratan sulfate I biosynthesis, precursor 29 + UDP-galactose → H+ + keratan sulfate I biosynthesis, precursor 30 + UDP in the Golgi apparatus. MAR07364, encoded by B4GALT1 or B4GALT2 or B4GALT5 or B4GALT3.
- keratan sulfate I biosynthesis, precursor 30 + UDP-N-acetylglucosamine → H+ + keratan sulfate I biosynthesis, precursor 31 + UDP in the Golgi apparatus. MAR07365, encoded by B3GNT7 or B3GNT2 or B4GAT1 or QTGAL or B3GNT4 or B3GNT8 or B3GNT3.
- keratan sulfate I biosynthesis, precursor 31 + PAPS → H+ + keratan sulfate I biosynthesis, precursor 32 + PAP in the Golgi apparatus. MAR07366 (EC 2.8.2.-), encoded by CHST5 or CHST4 or CHST2 or CHST6.
- keratan sulfate I biosynthesis, precursor 32 + UDP-galactose → H+ + keratan sulfate I biosynthesis, precursor 33 + UDP in the Golgi apparatus. MAR07367, encoded by B4GALT1 or B4GALT2 or B4GALT5 or B4GALT3.
- keratan sulfate I biosynthesis, precursor 33 + UDP-N-acetylglucosamine → H+ + keratan sulfate I biosynthesis, precursor 34 + UDP in the Golgi apparatus. MAR07368, encoded by B3GNT7 or B3GNT2 or B4GAT1 or QTGAL or B3GNT4 or B3GNT8 or B3GNT3.
- keratan sulfate I biosynthesis, precursor 34 + PAPS → H+ + keratan sulfate I biosynthesis, precursor 35 + PAP in the Golgi apparatus. MAR07369 (EC 2.8.2.-), encoded by CHST5 or CHST4 or CHST2 or CHST6.
- keratan sulfate I biosynthesis, precursor 35 + UDP-galactose → H+ + keratan sulfate I biosynthesis, precursor 36 + UDP in the Golgi apparatus. MAR07370, encoded by B4GALT1 or B4GALT2 or B4GALT5 or B4GALT3.
- keratan sulfate I biosynthesis, precursor 36 + PAPS → H+ + keratan sulfate I + PAP in the Golgi apparatus. MAR07371 (EC 2.8.2.17, 2.8.2.21), encoded by CHST3 or CHST7 or CHST1.
- CMP-N-acetylneuraminate + core 2 → CMP + H+ + keratan sulfate II biosynthesis, precursor 1 in the Golgi apparatus. MAR07442 (EC 2.4.99.4), encoded by ST3GAL1 or ST3GAL4 or ST3GAL2.
- keratan sulfate II biosynthesis, precursor 1 + UDP-galactose → H+ + keratan sulfate II biosynthesis, precursor 2 + UDP in the Golgi apparatus. MAR07443, encoded by B4GALT1 or B4GALT2 or B4GALT5 or B4GALT3.
- keratan sulfate II biosynthesis, precursor 2 + UDP-N-acetylglucosamine → H+ + keratan sulfate II biosynthesis, precursor 3 + UDP in the Golgi apparatus. MAR07444, encoded by B3GNT7 or B3GNT2 or B4GAT1 or QTGAL or B3GNT4 or B3GNT8 or B3GNT3.
- keratan sulfate II biosynthesis, precursor 3 + UDP-galactose → H+ + keratan sulfate II biosynthesis, precursor 4 + UDP in the Golgi apparatus. MAR07445, encoded by B4GALT1 or B4GALT2 or B4GALT5 or B4GALT3.
- keratan sulfate II biosynthesis, precursor 4 + UDP-N-acetylglucosamine → H+ + keratan sulfate II biosynthesis, precursor 5 + UDP in the Golgi apparatus. MAR07446, encoded by B3GNT7 or B3GNT2 or B4GAT1 or QTGAL or B3GNT4 or B3GNT8 or B3GNT3.
- keratan sulfate II biosynthesis, precursor 5 + PAPS → H+ + keratan sulfate II biosynthesis, precursor 6 + PAP in the Golgi apparatus. MAR07447 (EC 2.8.2.-), encoded by CHST5 or CHST4 or CHST2 or CHST6.
- keratan sulfate II biosynthesis, precursor 6 + UDP-galactose → H+ + keratan sulfate II biosynthesis, precursor 7 + UDP in the Golgi apparatus. MAR07448, encoded by B4GALT1 or B4GALT2 or B4GALT5 or B4GALT3.
- keratan sulfate II biosynthesis, precursor 7 + UDP-N-acetylglucosamine → H+ + keratan sulfate II biosynthesis, precursor 8 + UDP in the Golgi apparatus. MAR07449, encoded by B3GNT7 or B3GNT2 or B4GAT1 or QTGAL or B3GNT4 or B3GNT8 or B3GNT3.
- keratan sulfate II biosynthesis, precursor 8 + PAPS → H+ + keratan sulfate II biosynthesis, precursor 9 + PAP in the Golgi apparatus. MAR07450 (EC 2.8.2.-), encoded by CHST5 or CHST4 or CHST2 or CHST6.
- keratan sulfate II biosynthesis, precursor 9 + UDP-galactose → H+ + keratan sulfate II biosynthesis, precursor 10 + UDP in the Golgi apparatus. MAR07451, encoded by B4GALT1 or B4GALT2 or B4GALT5 or B4GALT3.
- keratan sulfate II biosynthesis, precursor 10 + PAPS → H+ + keratan sulfate II (core 2-linked) + PAP in the Golgi apparatus. MAR07452 (EC 2.8.2.17, 2.8.2.21), encoded by CHST3 or CHST7 or CHST1.
- core 4 + 2 UDP-galactose → 2 H+ + keratan sulfate II (core 4-linked), biosynthesis, precursor 1 + 2 UDP in the Golgi apparatus. MAR07471, encoded by B4GALT1 or B4GALT2 or B4GALT5 or B4GALT3.
- CMP-N-acetylneuraminate + keratan sulfate II (core 4-linked), biosynthesis, precursor 1 → CMP + H+ + keratan sulfate II (core 4-linked), biosynthesis, precursor 2 in the Golgi apparatus. MAR07472 (EC 2.4.99.4), encoded by ST3GAL1 or ST3GAL4 or ST3GAL2.
- keratan sulfate II (core 4-linked), biosynthesis, precursor 2 + UDP-N-acetylglucosamine → H+ + keratan sulfate II (core 4-linked), biosynthesis, precursor 3 + UDP in the Golgi apparatus. MAR07473, encoded by B3GNT7 or B3GNT2 or B4GAT1 or QTGAL or B3GNT4 or B3GNT8 or B3GNT3.
- keratan sulfate II (core 4-linked), biosynthesis, precursor 3 + UDP-galactose → H+ + keratan sulfate II (core 4-linked), biosynthesis, precursor 4 + UDP in the Golgi apparatus. MAR07474, encoded by B4GALT1 or B4GALT2 or B4GALT5 or B4GALT3.
- keratan sulfate II (core 4-linked), biosynthesis, precursor 4 + UDP-N-acetylglucosamine → H+ + keratan sulfate II (core 4-linked), biosynthesis, precursor 5 + UDP in the Golgi apparatus. MAR07475, encoded by B3GNT7 or B3GNT2 or B4GAT1 or QTGAL or B3GNT4 or B3GNT8 or B3GNT3.
- keratan sulfate II (core 4-linked), biosynthesis, precursor 5 + PAPS → H+ + keratan sulfate II (core 4-linked), biosynthesis, precursor 6 + PAP in the Golgi apparatus. MAR07476 (EC 2.8.2.-), encoded by CHST5 or CHST4 or CHST2 or CHST6.
- keratan sulfate II (core 4-linked), biosynthesis, precursor 6 + UDP-galactose → H+ + keratan sulfate II (core 4-linked), biosynthesis, precursor 7 + UDP in the Golgi apparatus. MAR07477, encoded by B4GALT1 or B4GALT2 or B4GALT5 or B4GALT3.
- keratan sulfate II (core 4-linked), biosynthesis, precursor 7 + UDP-N-acetylglucosamine → H+ + keratan sulfate II (core 4-linked), biosynthesis, precursor 8 + UDP in the Golgi apparatus. MAR07478, encoded by B3GNT7 or B3GNT2 or B4GAT1 or QTGAL or B3GNT4 or B3GNT8 or B3GNT3.
- keratan sulfate II (core 4-linked), biosynthesis, precursor 8 + PAPS → H+ + keratan sulfate II (core 4-linked), biosynthesis, precursor 9 + PAP in the Golgi apparatus. MAR07479 (EC 2.8.2.-), encoded by CHST5 or CHST4 or CHST2 or CHST6.
- keratan sulfate II (core 4-linked), biosynthesis, precursor 9 + UDP-galactose → H+ + keratan sulfate II (core 4-linked), biosynthesis, precursor 10 + UDP in the Golgi apparatus. MAR07480, encoded by B4GALT1 or B4GALT2 or B4GALT5 or B4GALT3.
- keratan sulfate II (core 4-linked), biosynthesis, precursor 10 + PAPS → H+ + keratan sulfate II (core 4-linked) + PAP in the Golgi apparatus. MAR07481 (EC 2.8.2.17, 2.8.2.21), encoded by CHST3 or CHST7 or CHST1.